Cardiolipin Biosynthesis CL(10:0/14:1(11Z)/18:0/20:1(13Z)) (SMP0003579, PW004377)

Organism: Saccharomyces cerevisiae
Category: Metabolite Pathway / Metabolic

Summary:
The biosynthesis of cardiolipin (CL) begins in the endoplasmic reticulum. Glycerone phosphate interacts with an NADPH resulting in the release of NADP and glycerol 3-phosphate. Glycerol 3-phosphate reacts with glycerol-3-phosphate O-acyltransferase resulting in the release of 1-acyl-sn-glycerol 3-phosphate (lysophosphatidic acid or LysoPA). The resulting compound reacts with an acyl-CoA via lysophosphatidate acyltransferase, resulting in the release of a phosphatidic acid (PA or 1,2-diacyl-sn-glycerol 3-phosphate). Phosphatidic acid is transported to the mitochondrial outer membrane. Once in, it gets transported into the mitochondrial inner membrane. The phosphatidic acid reacts with cytidine triphosphate through a phosphatidate cytidyltransferase resulting in the release of a CDP-diacylglycerol (CDP-DG). The resulting compound reacts with a glycerol 3-phosphate through a CDP-diacylglycerol-glycerol-3-phosphate 3-phosphatidyltransferase resulting in the release of cytidine monophosphate and phosphatidylglycerophosphate (PGP). PGP reacts with phosphatidylglycerophosphatase GEP4 resulting in the release of phosphatidylglycerol (PG). PG reacts with a CDP-DG through a cardiolipin synthase resulting in the release of CL and cytidine monophosphate. Cardiolipin remodelling begins with the removal of an acyl chain to form 1-monolysocardiolipin (1-MLCL) via the lipase Cld1p. This is followed by the enzyme Taz1p transferring an acyl chain from a phospholipid (e.g. phosphatidylcholine) to reform cardiolipin.

Reactions:
1. Hydrogen Ion + Glycerone phosphate + NADPH => NADP + Glycerol 3-phosphate
2. (2E)-Hexadecenoyl-CoA + Glycerol 3-phosphate => Coenzyme A + 1-palmitoylglycerol 3-phosphate; catalysed by Glycerol-3-phosphate O-acyltransferase (GPT2, SCT1)
3. Palmityl-CoA + 1-palmitoylglycerol 3-phosphate => Coenzyme A + PA(10:0/14:1(11Z)); catalysed by oleoyl-CoA: lysophosphatidate acyltransferase (LOA1, ALE1, TGL4, SLC1, TGL5)
4. Transport: PA(10:0/14:1(11Z)) [Endoplasmic Reticulum] => PA(10:0/14:1(11Z)) [Mitochondrial Outer Membrane]; transporter: ERMES COMPLEX (MMM1, MDM12, MDM10, MDM34)
5. Transport: PA(10:0/14:1(11Z)) [Mitochondrial Outer Membrane] => PA(10:0/14:1(11Z)) [Inner Membrane]; transporter: Ups1/Mdm35p heterodimer (UPS1, MDM35)
6. Cytidine triphosphate + Hydrogen Ion + PA(10:0/14:1(11Z)) => CDP-DG(10:0/14:1(11Z)) + Pyrophosphate; catalysed by Phosphatidate cytidylyltransferase (CDS1, TAM41); EC 2.7.7.41
7. CDP-DG(10:0/14:1(11Z)) + Glycerol 3-phosphate => Cytidine monophosphate + PGP(16:0/16:0) + Hydrogen Ion; catalysed by CDP-diacylglycerol--glycerol-3-phosphate 3-phosphatidyltransferase (PGS1); EC 2.7.8.5
8. Water + PGP(16:0/16:0) => PG(16:0/16:0) + Phosphate; catalysed by Phosphatidylglycerophosphatase GEP4, mitochondrial (GEP4); EC 3.1.3.27
9. PG(16:0/16:0) + CDP-DG(18:0/20:1(13Z)) => Cytidine monophosphate + CL(10:0/14:1(11Z)/18:0/20:1(13Z)) + Hydrogen Ion; catalysed by Cardiolipin synthase (CMP-forming) (CRD1); EC 2.7.8.41
10. CL(10:0/14:1(11Z)/18:0/20:1(13Z)) => CL(10:0/14:1(11Z)/18:0/20:1(13Z)) (the change is not specified)
11. CL(10:0/14:1(11Z)/18:0/20:1(13Z)) => 1-MLCL(0:0/16:0/16:0/16:0); catalysed by lipase Cldp1 (CENPK1137D_3078)
12. 1-MLCL(0:0/16:0/16:0/16:0) => 2-MLCL(16:0/16:0/16:0/0:0)
13. 2-MLCL(16:0/16:0/16:0/0:0) => 2-MLCL(16:0/16:0/16:0/0:0) (the change is not specified)
14. 2-MLCL(16:0/16:0/16:0/0:0) => CL(10:0/14:1(11Z)/18:0/20:1(13Z)); catalysed by transacylase Taz1p (CENPK1137D_1833)

Proteins:
Glycerol-3-phosphate O-acyltransferase 2 (GPT2, P36148); Glycerol-3-phosphate O-acyltransferase 1 (SCT1, P32784); acyl-CoA:lyso-phospholipid acyltransferase (ALE1, Q08548); Probable 1-acyl-sn-glycerol-3-phosphate acyltransferase (SLC1, P33333); Lipase 4 (TGL4, P36165); Lysophosphatidic acid:oleoyl-CoA acyltransferase 1 (LOA1, Q06508); Lipase 5 (TGL5, Q12043); CDP-diacylglycerol--glycerol-3-phosphate 3-phosphatidyltransferase (PGS1, P25578); Phosphatidate cytidylyltransferase, mitochondrial (TAM41, P53230); Phosphatidylglycerophosphatase GEP4, mitochondrial (GEP4, P38812); Protein UPS1, mitochondrial (UPS1, Q05776); Mitochondrial distribution and morphology protein 34 (MDM34, P53083); Phosphatidate cytidylyltransferase (CDS1, P38221); Mitochondrial distribution and morphology protein 35 (MDM35, O60200); Maintenance of mitochondrial morphology protein 1 (MMM1, P41800); Mitochondrial distribution and morphology protein 10 (MDM10, P18409); Mitochondrial distribution and morphology protein 12 (MDM12, Q92328); Cardiolipin synthase (CMP-forming) (CRD1, Q07560); lipase Cldp1 (CENPK1137D_3078, N1P9W4); transacylase Taz1p (CENPK1137D_1833, N1NWI7)

Metabolites:
(2E)-Hexadecenoyl-CoA; 1-MLCL(0:0/16:0/16:0/16:0); 1-palmitoylglycerol 3-phosphate; 2-MLCL(16:0/16:0/16:0/0:0); CDP-DG(10:0/14:1(11Z)); CDP-DG(18:0/20:1(13Z)); CL(10:0/14:1(11Z)/18:0/20:1(13Z)); Coenzyme A; Cytidine monophosphate; Cytidine triphosphate; Glycerol 3-phosphate; Glycerone phosphate; Hydrogen Ion; NADP; NADPH; PA(10:0/14:1(11Z)); PG(16:0/16:0); PGP(16:0/16:0); Palmityl-CoA; Phosphate; Pyrophosphate; Water

References:
PMID 8196651, PMID 7961476, PMID 15210723, PMID 7476212, PMID 8789261, PMID 9169874, PMID 11544256, PMID 8196765, PMID 24374639, PMID 7608137, PMID 1332308, PMID 8972579, PMID 8203164